Transport, extracellular in an organism or community that the file does not name
Subsystem of NT5072 (franciscozorrilla/melanie_screen_GEMs), a genome-scale metabolic model of an organism or community that the file does not name. It holds 36 reactions and 20 genes.
The model file names no subsystems; reactions are grouped by the subsystem or pathway that their identifiers have in BiGG, VMH, KEGG or MetaCyc, so a group may be only a fragment of its pathway.

1. Acetoacetate transport via proton symport
   Acetoacetate [extracellular space] + H+ [extracellular space] ⇌ Acetoacetate [cytosol] + H+ [cytosol]

2. Acetaldehyde reversible transport
   Acetaldehyde [extracellular space] ⇌ Acetaldehyde [cytosol]
   Genes: none (spontaneous)

3. N-acetyl-D-mannosamine transport via PTS
   Phosphoenolpyruvate [cytosol] + N-Acetyl-D-mannosamine [extracellular space] → N-Acetyl-D-mannosamine 6-phosphate [cytosol] + Pyruvate [cytosol]
   Genes: NZ_JVGP01000036_1_17 and NZ_JVGP01000036_1_18 and NZ_JVGP01000036_1_19

4. Alanine-Sodium symporter
   L-Alanine [extracellular space] + Sodium [extracellular space] → L-Alanine [cytosol] + Sodium [cytosol]
   Genes: NZ_JVGP01000008_1_16

5. D arabinose reversible transport
   D Arabinose [extracellular space] ⇌ D Arabinose [cytosol]

6. L arganine reversible transport via proton symport
   L-Arginine [extracellular space] + H+ [extracellular space] → L-Arginine [cytosol] + H+ [cytosol]
   Genes: NZ_JVGP01000012_1_17

7. Butyrate transport via proton symport, reversible
   Butyrate (n-C4:0) [extracellular space] + H+ [extracellular space] ⇌ Butyrate (n-C4:0) [cytosol] + H+ [cytosol]

8. Benzoate transport (diffusion)
   Benzoate [extracellular space] ⇌ Benzoate [cytosol]
   Genes: none (spontaneous)

9. Choline transport via proton symport
   Choline [extracellular space] + H+ [extracellular space] ⇌ Choline [cytosol] + H+ [cytosol]

10. Citrate reversible transport via symport
   Citrate [extracellular space] + H+ [extracellular space] → Citrate [cytosol] + H+ [cytosol]
   Genes: NZ_JVGP01000012_1_65

11. CO2 transporter via diffusion
   CO2 [extracellular space] ⇌ CO2 [cytosol]
   Genes: none (spontaneous)

12. Carnitine/butyrobetaine antiporter
   Gamma-butyrobetaine [cytosol] + L-Carnitine [extracellular space] → L-Carnitine [cytosol] + Gamma-butyrobetaine [extracellular space]

13. M-diaminopimelic acid ABC transport
   ATP [cytosol] + H2O [cytosol] + Meso-2,6-Diaminoheptanedioate [extracellular space] → Meso-2,6-Diaminoheptanedioate [cytosol] + ADP [cytosol] + H+ [cytosol] + Phosphate [cytosol]

14. Deoxycytidine transport in via proton symport
   Deoxycytidine [extracellular space] + H+ [extracellular space] → Deoxycytidine [cytosol] + H+ [cytosol]

15. Deoxyribose transport via ABC system
   ATP [cytosol] + H2O [cytosol] + Deoxyribose [extracellular space] → ADP [cytosol] + H+ [cytosol] + Phosphate [cytosol] + Deoxyribose [cytosol]
   Genes: NZ_JVGP01000013_1_64 and NZ_JVGP01000016_1_62 and NZ_JVGP01000033_1_125

16. Ethanolamine transport via diffusion  extracellular
   Ethanolamine [extracellular space] ⇌ Ethanolamine [cytosol]

17. Fructose transport via PEP:Pyr PTS (f6p generating)
   Phosphoenolpyruvate [cytosol] + D-Fructose [extracellular space] → D-Fructose 6-phosphate [cytosol] + Pyruvate [cytosol]
   Genes: NZ_JVGP01000036_1_17 and NZ_JVGP01000036_1_18 and NZ_JVGP01000036_1_19

18. Glycolate transport via proton symport, reversible
   Glycolate [extracellular space] + H+ [extracellular space] ⇌ Glycolate [cytosol] + H+ [cytosol]

19. Glycerol transport via channel
   Glycerol [cytosol] ⇌ Glycerol [extracellular space]
   Genes: NZ_JVGP01000022_1_38

20. Glycine reversible transport via proton symport
   Glycine [extracellular space] + H+ [extracellular space] ⇌ Glycine [cytosol] + H+ [cytosol]
   Genes: NZ_JVGP01000036_1_46

21. Guanine reversible transport via proton symport
   Guanine [extracellular space] + H+ [extracellular space] → Guanine [cytosol] + H+ [cytosol]
   Genes: NZ_JVGP01000036_1_22

22. H2O transport via diffusion
   H2O [extracellular space] ⇌ H2O [cytosol]
   Genes: none (spontaneous)

23. H2St
   Hydrogen sulfide [extracellular space] ⇌ Hydrogen sulfide [cytosol]
   Genes: none (spontaneous)

24. Hypoxanthine reversible transport via proton symport
   H+ [extracellular space] + Hypoxanthine [extracellular space] → H+ [cytosol] + Hypoxanthine [cytosol]
   Genes: NZ_JVGP01000036_1_22

25. Potassium reversible transport  via proton symport
   H+ [extracellular space] + Potassium [extracellular space] → H+ [cytosol] + Potassium [cytosol]
   Genes: NZ_JVGP01000008_1_68 or NZ_JVGP01000008_1_69 or NZ_JVGP01000033_1_110

26. Sodium proton antiporter  HNA is 11
   Sodium [cytosol] + H+ [extracellular space] → H+ [cytosol] + Sodium [extracellular space]
   Genes: NZ_JVGP01000033_1_118

27. Sodium proton antiporter (H:NA is 1.5)
   2 Sodium [cytosol] + 3 H+ [extracellular space] → 3 H+ [cytosol] + 2 Sodium [extracellular space]
   Genes: NZ_JVGP01000033_1_118

28. Ammonia reversible transport
   Ammonium [extracellular space] ⇌ Ammonium [cytosol]
   Genes: none (spontaneous)

29. NMN permease
   NMN [extracellular space] → NMN [cytosol]
   Genes: NZ_JVGP01000003_1_25

30. O2 transport  diffusion
   O2 [extracellular space] ⇌ O2 [cytosol]
   Genes: none (spontaneous)

31. Pantothenate reversible transport via proton symport
   H+ [extracellular space] + (R)-Pantothenate [extracellular space] ⇌ H+ [cytosol] + (R)-Pantothenate [cytosol]

32. Putrescine/ornithine antiporter
   Ornithine [cytosol] + Putrescine [extracellular space] ⇌ Putrescine [cytosol] + Ornithine [extracellular space]
   Genes: NZ_JVGP01000008_1_78

33. L-serine via sodium symport
   Sodium [extracellular space] + L-Serine [extracellular space] → Sodium [cytosol] + L-Serine [cytosol]
   Genes: NZ_JVGP01000008_1_17

34. Spermidine transport out via proton antiport
   Spermidine [cytosol] + H+ [extracellular space] → H+ [cytosol] + Spermidine [extracellular space]

35. L-threonine  via sodium symport
   Sodium [extracellular space] + L-Threonine [extracellular space] → Sodium [cytosol] + L-Threonine [cytosol]
   Genes: NZ_JVGP01000008_1_17

36. Xanthine reversible transport
   Xanthine [extracellular space] ⇌ Xanthine [cytosol]
   Genes: NZ_JVGP01000037_1_129

Genes: NZ_JVGP01000036_1_17, NZ_JVGP01000036_1_18, NZ_JVGP01000036_1_19, NZ_JVGP01000008_1_16, NZ_JVGP01000012_1_17, NZ_JVGP01000012_1_65, NZ_JVGP01000013_1_64, NZ_JVGP01000016_1_62, NZ_JVGP01000033_1_125, NZ_JVGP01000022_1_38, NZ_JVGP01000036_1_46, NZ_JVGP01000036_1_22, NZ_JVGP01000008_1_68, NZ_JVGP01000008_1_69, NZ_JVGP01000033_1_110, NZ_JVGP01000033_1_118, NZ_JVGP01000003_1_25, NZ_JVGP01000008_1_78, NZ_JVGP01000008_1_17, NZ_JVGP01000037_1_129